One subsystem of MAG1 (Sahak212/metabolic_models), a genome-scale metabolic model of an organism or community that the file does not name: 11 reactions and 4 genes.

reaction | equation | compartment | EC | gene rule | PMID
ATP:D-glucose 6-phosphotransferase | ATP + D-Glucose → H+ + ADP + D-glucose-6-phosphate | cytosol | 2.7.1.1, 2.7.1.2 | - | -
alpha-D-Glucose 1-phosphate 1,6-phosphomutase | Glucose-1-phosphate ⇌ D-glucose-6-phosphate | cytosol | 5.4.2.2, 2.7.5.1 | gnl_Prokka_MAG1_2_52762_51476 or gnl_Prokka_MAG1_2_114442_115677 | -
D-Ribose 1,5-phosphomutase | Ribose 1-phosphate ⇌ ribose-5-phosphate | cytosol | 5.4.2.2, 2.7.5.1 | gnl_Prokka_MAG1_2_52762_51476 or gnl_Prokka_MAG1_2_114442_115677 | -
ATP:beta-D-glucose 6-phosphotransferase | ATP + beta-D-Glucose → H+ + ADP + beta-D-Glucose 6-phosphate | cytosol | 2.7.1.1, 2.7.1.2 | - | -
alpha-D-glucose 1,6-phosphomutase | Glucose-1-phosphate ⇌ beta-D-Glucose 6-phosphate | cytosol | 5.4.2.2, 2.7.5.1 | gnl_Prokka_MAG1_2_52762_51476 or gnl_Prokka_MAG1_2_114442_115677 | -
alpha-D-Hexose 1-phosphate 1,6-phosphomutase | alpha-D-Hexose 1-phosphate ⇌ alpha-D-Hexose 6-phosphate | cytosol | 5.4.2.2, 2.7.5.1 | gnl_Prokka_MAG1_2_52762_51476 or gnl_Prokka_MAG1_2_114442_115677 | -
1,4-alpha-D-Glucan:orthophosphate alpha-D-glucosyltransferase | Phosphate + Starch → Glucose-1-phosphate + Amylose | cytosol | 2.4.1.1 | gnl_Prokka_MAG1_2_2314177_2312030 or gnl_Prokka_MAG1_2_882258_880096 | -
glycogen phosphorylase | Phosphate + branching glycogen ⇌ Glucose-1-phosphate + glycogen(n-1)branch | cytosol | 2.4.1.1 | gnl_Prokka_MAG1_2_2314177_2312030 or gnl_Prokka_MAG1_2_882258_880096 | -
D-Ribose 1,5-phosphomutase | Ribose 1-phosphate ⇌ alpha-D-Ribose 5-phosphate | cytosol | 5.4.2.2, 2.7.5.1 | gnl_Prokka_MAG1_2_52762_51476 or gnl_Prokka_MAG1_2_114442_115677 | -
ATP:alpha-D-glucose 6-phosphotransferase | ATP + ALPHA-D-GLUCOSE → H+ + ADP + 6-O-phosphonato-alpha-D-glucopyranose | cytosol | 2.7.1.1, 2.7.1.2 | - | -
R06185 | Phosphate + Dextrin → Glucose-1-phosphate + Amylose | cytosol | 2.4.1.1 | gnl_Prokka_MAG1_2_2314177_2312030 or gnl_Prokka_MAG1_2_882258_880096 | -

Genes: gnl_Prokka_MAG1_2_52762_51476, gnl_Prokka_MAG1_2_114442_115677, gnl_Prokka_MAG1_2_2314177_2312030, gnl_Prokka_MAG1_2_882258_880096

Subsystem: glycogen degradation I